One subsystem of CA1 (SystemsBioinformatics/pub-data), a genome-scale metabolic model of an organism or community that the file does not name: 12 reactions and 19 genes.
The model file names no subsystems; reactions are grouped by the subsystem or pathway that their identifiers have in BiGG, VMH, KEGG or MetaCyc, so a group may be only a fragment of its pathway.

1. Oxoglutarate dehydrogenase (dihydrolipoamide S-succinyltransferase), EC 2.3.1.61
   Coenzyme A + S Succinyldihydrolipoamide -> Succinyl-CoA + Dihydrolipoamide  (cytosol)
   Genes: BP1125
   Note: MetaNetX (MNX) Equation: MNXR68327

2. Succinyl-CoA synthetase (ADP-forming), EC 6.2.1.5
   ATP + Coenzyme A + Succinate <-> ADP + Phosphate + Succinyl-CoA  (cytosol)
   Genes: BP0661 or BP2540 or BP2541 or (BP2540 and BP2541)
   Note: BioCyc: META:SUCCCOASYN-RXN
BioPath Reaction: RXN00971
MetaNetX (MNX) Equation: MNXR4958
KEGG Reaction: R00405
RHEA: 17661;17662;17663;17664
UniPathway Reaction: UCR00405;UER00999

3. Succinate dehydrogenase, EC 1.3.5.1
   Succinate + Flavin adenine dinucleotide oxidized <-> Flavin adenine dinucleotide reduced + Fumarate  (cytosol)
   Genes: (BP2360 and BP2361) or (BP2360 and BP2361 and BP2363)
   Note: RHEA: 30343;30344;30345;30346
MetaNetX (MNX) Equation: MNXR82874
KEGG Reaction: R00408

4. Fumarase, EC 4.2.1.2
   H2O + Fumarate <-> L-Malate  (cytosol)
   Genes: BP0248
   Note: BioCyc: META:FUMHYDR-RXN
BioPath Reaction: RXN00540
MetaNetX (MNX) Equation: MNXR2338
KEGG Reaction: R01082
RHEA: 12460;12461;12462;12463
UniPathway Reaction: UCR01082;UER01007

5. Malate dehydrogenase, EC 1.1.1.37
   Nicotinamide adenine dinucleotide + L-Malate <-> H+ + Nicotinamide adenine dinucleotide - reduced + Oxaloacetate  (cytosol)
   Genes: BP2365 or BP2780
   Note: BioCyc: META:MALATE-DEH-RXN
BioPath Reaction: RXN00015
MetaNetX (MNX) Equation: MNXR3464
KEGG Reaction: R00342
RHEA: 21432;21433;21434;21435
UniPathway Reaction: UCR00342;UER00721

6. Citrate synthase, EC 2.3.3.3
   H2O + Acetyl-CoA + Oxaloacetate -> H+ + Coenzyme A + Citrate  (cytosol)
   Genes: BP2358
   Note: BioCyc: META:CITSYN-RXN;META:RXN-14905
BioPath Reaction: RXN00484
MetaNetX (MNX) Equation: MNXR1298
KEGG Reaction: R00351
RHEA: 16845;16846;16847;16848
UniPathway Reaction: UCR00351;UER00717

7. Aconitase, EC 4.2.1.3
   Citrate <-> Isocitrate  (cytosol)
   Genes: BP2014 or BP2021
   Note: MetaNetX (MNX) Equation: MNXR30608
KEGG Reaction: R01324
RHEA: 10336;10337;10338;10339
UniPathway Reaction: UER00718

8. Aconitase (half-reaction B, Isocitrate hydro-lyase), EC 4.2.1.3
   H2O + Cis-Aconitate <-> Isocitrate  (cytosol)
   Genes: BP2014 or BP2021
   Note: RHEA: 22144;22145;22146;22147
KEGG Reaction: R01900
UniPathway Reaction: UCR01900
MetaNetX (MNX) Equation: MNXR30609

9. Isocitrate dehydrogenase (NADP), EC 1.1.1.42
   Nicotinamide adenine dinucleotide phosphate + Isocitrate <-> Nicotinamide adenine dinucleotide phosphate - reduced + 2-Oxoglutarate + CO2  (cytosol)
   Genes: BP2488
   Note: MetaNetX (MNX) Equation: MNXR31729
KEGG Reaction: R00267
RHEA: 19629;19630;19631;19632
UniPathway Reaction: UCR00267;UER00995

10. 2-Oxogluterate dehydrogenase, EC 2.3.1.61
   Nicotinamide adenine dinucleotide + Coenzyme A + 2-Oxoglutarate -> Nicotinamide adenine dinucleotide - reduced + CO2 + Succinyl-CoA  (cytosol)
   Genes: (BP0995 and BP1124) or (BP0995 and BP1124 and BP1125) or (BP1124 and BP1125 and BP1126)
   Note: BioCyc: META:2OXOGLUTARATEDEH-RXN
MetaNetX (MNX) Equation: MNXR595
KEGG Reaction: R08549
RHEA: 27786;27787;27788;27789
UniPathway Reaction: UCR08549;UER00997

11. Aconitase (half-reaction A, Citrate hydro-lyase), EC 4.2.1.3
   Citrate <-> H2O + Cis-Aconitate  (cytosol)
   Genes: BP2014 or BP2021
   Note: BioCyc: META:ACONITATEDEHYDR-RXN
BioPath Reaction: RXN00006
MetaNetX (MNX) Equation: MNXR443
KEGG Reaction: R01325
RHEA: 10228;10229;10230;10231
UniPathway Reaction: UCR01325

12. Citrate lyase, EC 4.1.3.6
   Citrate -> Acetate + Oxaloacetate  (cytosol)
   Genes: BP1348 or BP1861
   Note: BioCyc: META:CITLY-RXN
BioPath Reaction: RXN00408
MetaNetX (MNX) Equation: MNXR1171
RHEA: 10760;10761;10762;10763
KEGG Reaction: R00362

Subsystem: Citric Acid Cycle